One subsystem of GCA_036503815.1 (dienerlab/2026_strain_course), a genome-scale metabolic model of an organism or community that the file does not name: 4 reactions and 5 genes.

1. chorismate pyruvate-lyase (amino-accepting; anthranilate-forming), EC 4.1.3.27
   NH3 + Chorismate => H2O + H+ + Pyruvate + Anthranilate  (cytosol)
   Genes: (AP027764_1_2065 or AP027764_1_2581) and (AP027764_1_2582 or AP027764_1_405)
   KEGG R00985; MetaNetX MNXR95844

2. Anthranilate:CoA ligase (AMP-forming), EC 6.2.1.32
   ATP + CoA + Anthranilate => PPi + AMP + Anthranilyl-CoA  (cytosol)
   Genes: AP027764_1_2073
   KEGG R00982; MetaNetX MNXR106771

3. Chorismate pyruvate-lyase (amino-accepting), EC 4.1.3.27
   L-Glutamine + Chorismate => H+ + Pyruvate + L-Glutamate + Anthranilate  (cytosol)
   Genes: (AP027764_1_2065 or AP027764_1_2581) and (AP027764_1_2582 or AP027764_1_405)
   KEGG R00986; MetaNetX MNXR95843

4. N-Methylanthranilate:CoA ligase (AMP-forming), EC 6.2.1.32
   ATP + CoA + N-Methylanthranilate => PPi + AMP + N-Methylanthraniloyl-CoA  (cytosol)
   Genes: AP027764_1_2073
   KEGG R07416; MetaNetX MNXR111059

Genes: AP027764_1_2073, AP027764_1_2065, AP027764_1_2581, AP027764_1_2582, AP027764_1_405

Subsystem: 4-hydroxy-2(1H)-quinolone biosynthesis